One subsystem of AGORA 1.03 Bifidobacterium gallicum DSM 20093, a genome-scale metabolic model of Bifidobacterium gallicum DSM 20093: 12 reactions and 10 genes.

reaction | equation | compartment | EC | gene rule | PMID
adenylsuccinate lyase | N6-(1,2-Dicarboxyethyl)-AMP <-> AMP + Fumarate | cytosol | 4.3.2.2 | 561180.4.peg.749 | -
adenylosuccinate lyase | (S)-2-[5-Amino-1-(5-phospho-D-ribosyl)imidazole-4-carboxamido]succinate <-> 5-Amino-1-(5-Phospho-D-ribosyl)imidazole-4-carboxamide + Fumarate | cytosol | 4.3.2.2 | 561180.4.peg.749 | -
Phosphoribosylaminoimidazolecarboxamide Formyltransferase | 10-Formyltetrahydrofolate + 5-Amino-1-(5-Phospho-D-ribosyl)imidazole-4-carboxamide <-> 5-Formamido-1-(5-phospho-D-ribosyl)imidazole-4-carboxamide + 5,6,7,8-Tetrahydrofolate | cytosol | 2.1.2.3 | 561180.4.peg.555 | -
IMP Cyclohydrolase | Water + IMP <-> 5-Formamido-1-(5-phospho-D-ribosyl)imidazole-4-carboxamide | cytosol | 2.1.2.3, 3.5.4.10 | 561180.4.peg.555 | -
Glutamine Phosphoribosyldiphosphate Amidotransferase | L-glutamine + Water + 5-Phospho-alpha-D-ribose 1-diphosphate -> L-glutamate(1-) + Diphosphate + 5-Phospho-beta-D-ribosylamine | cytosol | 2.4.2.14 | 561180.4.peg.879 | -
phosphoribosylglycinamide synthetase | ATP + Glycine + 5-Phospho-beta-D-ribosylamine -> ADP + N1-(5-Phospho-D-ribosyl)glycinamide + proton + hydrogenphosphate | cytosol | - | 561180.4.peg.881 | -
phosphoribosylglycinamide formyltransferase, irreversible | 10-Formyltetrahydrofolate + N1-(5-Phospho-D-ribosyl)glycinamide -> N2-Formyl-N1-(5-phospho-D-ribosyl)glycinamide + proton + 5,6,7,8-Tetrahydrofolate | cytosol | - | 561180.4.peg.866 | -
Phosphoribosylformylglycinamidine Synthase | ATP + N2-Formyl-N1-(5-phospho-D-ribosyl)glycinamide + L-glutamine + Water -> ADP + 2-(Formamido)-N1-(5-phospho-D-ribosyl)acetamidine + L-glutamate(1-) + proton + hydrogenphosphate | cytosol | 6.3.5.3 | 561180.4.peg.868 | -
phosphoribosylaminoimidazole synthase | ATP + 2-(Formamido)-N1-(5-phospho-D-ribosyl)acetamidine -> ADP + 5-amino-1-(5-phospho-D-ribosyl)imidazole + 2 proton + hydrogenphosphate | cytosol | 6.3.3.1 | 561180.4.peg.880 | -
Phosphoribosylaminoimidazole carboxylase | 5-amino-1-(5-phospho-D-ribosyl)imidazole + ATP + Bicarbonate -> 5-amino-1-(5-phospho-D-ribosyl)imidazole-4-carboxylate + ADP + proton + hydrogenphosphate | cytosol | - | 561180.4.peg.893 and 561180.4.peg.894 | -
phosphoribosylaminoimidazolesuccinocarboxamide synthase | 5-amino-1-(5-phospho-D-ribosyl)imidazole-4-carboxylate + L-aspartate(1-) + ATP -> (S)-2-[5-Amino-1-(5-phospho-D-ribosyl)imidazole-4-carboxamido]succinate + ADP + proton + hydrogenphosphate | cytosol | 6.3.2.6 | 561180.4.peg.867 | -
GAR transformylase-T | ATP + Formate + N1-(5-Phospho-D-ribosyl)glycinamide -> ADP + N2-Formyl-N1-(5-phospho-D-ribosyl)glycinamide + proton + hydrogenphosphate | cytosol | 2.1.2, 2.1.2.- | 561180.4.peg.866 | -

Subsystem: Purine synthesis